palmitoleate biosynthesis I (from (5Z)-dodec-5-enoate) in Citrobacter portucalensis
Subsystem of Citrobacter_portucalensis_Metacyc (JunGeng/Microbiota-D3), a genome-scale metabolic model of Citrobacter portucalensis. It holds 9 reactions and 5 genes.

reaction | equation | compartment | EC | gene rule | PMID
3-oxo-cis-Delta7-tetradecenoyl-[acp] synthase | Cis-Delta5-dodecenoyl-ACPs + Malonyl-acyl-carrierprotein- + H+ -> 3-oxo-cis-D7-tetradecenoyl-ACPs + Acyl carrier protein + CO2 | system | 2.3.1.179, 2.3.1.41 | WP_046670107.1 | -
3-oxo-cis-Delta7-tetradecenoyl-[acp] reductase | 3-oxo-cis-D7-tetradecenoyl-ACPs + NADPH + H+ -> 3-hydroxy-cis-D7-tetraecenoyl-ACPs + NADP+ | system | 1.1.1.100 | fabG [WP_003036255.1] | -
3-hydroxy cis Delta7-tetradecenoyl-[acp] dehydratase | 3-hydroxy-cis-D7-tetraecenoyl-ACPs -> Trans-D2-cis-D7-tetradecenoyl-ACPs + H2O | system | 4.2.1.59 | fabZ [WP_003018528.1] | -
cis-Delta7-tetradecenoyl-[acp]:NAD+ oxidoreductase | NADH + H+ + Trans-D2-cis-D7-tetradecenoyl-ACPs -> Cis-Delta7-tetradecenoyl-ACPs + NAD+ | system | 1.3.1.9 | WP_079934108.1 | -
3-oxo-cis-Delta9-hexadecenoyl-[acp] synthase | Cis-Delta7-tetradecenoyl-ACPs + Malonyl-acyl-carrierprotein- + H+ -> 3-oxo-cis-D9-hexadecenoyl-ACPs + Acyl carrier protein + CO2 | system | 2.3.1.179, 2.3.1.41 | WP_046670107.1 | -
3-oxo-cis-Delta9-hexadecenoyl-[acp] reductase | 3-oxo-cis-D9-hexadecenoyl-ACPs + NADPH + H+ -> 3-hydroxy-cis-D9-hexaecenoyl-ACPs + NADP+ | system | 1.1.1.100 | fabG [WP_003036255.1] | -
3-hydroxy cis Delta9-hexadecenoyl-[acp] dehydratase | 3-hydroxy-cis-D9-hexaecenoyl-ACPs -> O-[S-(2E,9Z-hexadecadienoylpantetheine)-4'-phosphoryl]-L-serine residue + H2O | system | 4.2.1.59 | fabZ [WP_003018528.1] | -
palmitoleoyl-[acp]:NAD+ oxidoreductase | NADH + H+ + O-[S-(2E,9Z-hexadecadienoylpantetheine)-4'-phosphoryl]-L-serine residue -> NAD+ + O-(S-9Z-hexadecenoylpantetheine-4'-phosphoryl)-L-serine residue | system | 1.3.1.9 | WP_079934108.1 | -
palmitoleoyl-[acp] thioesterase | O-(S-9Z-hexadecenoylpantetheine-4'-phosphoryl)-L-serine residue + H2O -> Acyl carrier protein + palmitoleate + H+ | system | 3.1.2.14 | WP_032932667.1 | -

Genes: fabG, fabZ, WP_032932667.1, WP_079934108.1, WP_046670107.1